Cardiolipin Biosynthesis CL(16:1(9Z)/14:0/16:1(9Z)/22:5(7Z,10Z,13Z,16Z,19Z)) (SMP0283702)

Organism: Mus musculus
Category: Metabolite Pathway / Metabolic

Summary:
Cardiolipin (CL) is an important component of the inner mitochondrial membrane where it constitutes about 20% of the total lipid composition. It is essential for the optimal function of numerous enzymes that are involved in mitochondrial energy metabolism (Wikipedia). Cardiolipin biosynthesis occurs mainly in the mitochondria, but there also exists an alternative synthesis route for CDP-diacylglycerol that takes place in the endoplasmic reticulum. This second route may supplement this pathway. All membrane-localized enzymes are coloured dark green in the image. First, dihydroxyacetone phosphate (or glycerone phosphate) from glycolysis is used by the cytosolic enzyme glycerol-3-phosphate dehydrogenase [NAD(+)] to synthesize sn-glycerol 3-phosphate. Second, the mitochondrial outer membrane enzyme glycerol-3-phosphate acyltransferase esterifies an acyl-group to the sn-1 position of sn-glycerol 3-phosphate to form 1-acyl-sn-glycerol 3-phosphate (lysophosphatidic acid or LPA). Third, the enzyme 1-acyl-sn-glycerol-3-phosphate acyltransferase converts LPA into phosphatidic acid (PA or 1,2-diacyl-sn-glycerol 3-phosphate) by esterifying an acyl-group to the sn-2 position of the glycerol backbone. PA is then transferred to the inner mitochondrial membrane to continue cardiolipin synthesis. Fourth, magnesium-dependent phosphatidate cytidylyltransferase catalyzes the conversion of PA into CDP-diacylglycerol. Fifth, CDP-diacylglycerol--glycerol-3-phosphate 3-phosphatidyltransferase synthesizes phosphatidylglycerophosphate (PGP). Sixth, phosphatidylglycerophosphatase and protein-tyrosine phosphatase dephosphorylates PGP to form phosphatidylglycerol (PG). Last, cardiolipin synthase catalyzes the synthesis of cardiolipin by transferring a phosphatidyl group from a second CDP-diacylglycerol to PG. It requires a divalent metal cation cofactor.

Reactions among these elements:
1. Dihydroxyacetone phosphate + NADH => Glycerol 3-phosphate + NAD; catalyst: Glycerol-3-phosphate dehydrogenase [NAD(+)], cytoplasmic (Gpd1)

Proteins:
Glycerol-3-phosphate dehydrogenase [NAD(+)], cytoplasmic (Gpd1, P13707); Glycerol-3-phosphate dehydrogenase [NAD(+)], cytoplasmic (Gpd1, Q5DTS5); 1-Acyl-sn-glycerol-3-phosphate acyltransferase epsilon (Agpat5, Q9D1E8); 1-acyl-sn-glycerol-3-phosphate acyltransferase epsilon (Agpat5, Q8CGN6); Phosphatidate cytidylyltransferase 2 (Cds2, Q99L43); Phosphatidate cytidylyltransferase 2 (Cds2, Q6NSU1); CDP-diacylglycerol--glycerol-3-phosphate 3-phosphatidyltransferase, mitochondrial (Pgs1, Q8BHF7); CDP-diacylglycerol--glycerol-3-phosphate 3-phosphatidyltransferase, mitochondrial (Pgs1, Q8R4R7); Phosphatidylglycerophosphatase and protein-tyrosine phosphatase 1 (Ptpmt1, Q66GT5); Phosphatidylglycerophosphatase and protein-tyrosine phosphatase 1 (Ptpmt1, Q9D622); Glycerol-3-phosphate acyltransferase; Cardiolipin synthase

Genes in the diagram:
Gpam, Crls1

Metabolites:
CDP-DG(16:1(9Z)/14:0); CDP-DG(16:1(9Z)/22:5(7Z,10Z,13Z,16Z,19Z)); Coenzyme A; Cytidine monophosphate; Cytidine triphosphate; Dihydroxyacetone phosphate; Glycerol 3-phosphate; Hydrogen Ion; LysoPA(16:1(9Z)/0:0); NAD; NADH; PA(16:1(9Z)/14:0); PG(16:0/16:0); PGP(16:1(9Z)/14:0); Phosphate; Pyrophosphate; Tetradecanoyl-CoA ; Water

References:
PMID 3027100, PMID 3755721, PMID 3015943, PMID 1721057, PMID 16682971, PMID 16141072